halo_metacyc_kegg (Halo-GEM): L-arabinose degradation IV
Organism: an organism that the file does not name
4 reactions and 4 genes.

reaction | equation | compartment | EC | gene rule | PMID
glyoxylate reductase;glycolate dehydrogenase | glycolate + NAD+ <-> glyoxylate + NADH + H+ | system | 1.1.1.26 | TD01GL001884 | -
malate synthase A;Malate synthase G GlcB;malate synthase G | acetyl-CoA + glyoxylate + H2O -> CoA + (S)-malate + H+ | system | 2.3.3.9 | TD01GL003666 | -
L-arabinolactonase | L-arabinono-1,4-lactone + H2O -> L-arabinonate + H+ | system | 3.1.1.15 | TD01GL002086 | -
L-arabonate dehydratase;L-arabinonate dehydratase | L-arabinonate -> 2-dehydro-3-deoxy-L-arabinonate + H2O | system | 4.2.1.25 | TD01GL002089 | -

Genes: TD01GL003666, TD01GL001884, TD01GL002089, TD01GL002086